A KEGG organism pathway
Organism: Achromobacter sp. E1 (Prokaryotes > Bacteria > Betaproteobacteria > Achromobacter)
Projected from a reference pathway through KEGG orthologs, so not all of it need apply to this organism.
Only part of this genome's gene assignments is listed here.

[Reaction sequence 1]
Step 1: Pyruvate => (S)-2-Acetolactate. (S)-2-Acetolactate + CO2 <=> 2 Pyruvate (R00226, EC 2.2.1.6). Catalysed by acetolactate synthase I/II/III large subunit: ilvB (V6V88_00270), V6V88_05340; acetolactate synthase I/III small subunit: ilvN (V6V88_05345).
Step 2: (S)-2-Acetolactate <=> 3-Hydroxy-3-methyl-2-oxobutanoic acid (R05071, EC 1.1.1.86). Catalysed by ketol-acid reductoisomerase: ilvC (V6V88_05350).
Step 3: 3-Hydroxy-3-methyl-2-oxobutanoic acid <=> (R)-2,3-Dihydroxy-3-methylbutanoate. (R)-2,3-Dihydroxy-3-methylbutanoate + NADP+ <=> 3-Hydroxy-3-methyl-2-oxobutanoic acid + NADPH + H+ (R04440, EC 1.1.1.86). Catalysed by ketol-acid reductoisomerase: ilvC.
* Alternative to steps 2-3: (S)-2-Acetolactate => (R)-2,3-Dihydroxy-3-methylbutanoate. (R)-2,3-Dihydroxy-3-methylbutanoate + NADP+ <=> (S)-2-Acetolactate + NADPH + H+ (R04439, EC 1.1.1.86). Catalysed by ketol-acid reductoisomerase: ilvC.
Step 4: (R)-2,3-Dihydroxy-3-methylbutanoate => 3-Methyl-2-oxobutanoic acid. (R)-2,3-Dihydroxy-3-methylbutanoate <=> 3-Methyl-2-oxobutanoic acid + H2O (R04441, EC 4.2.1.9). Catalysed by dihydroxy-acid dehydratase: ilvD (V6V88_03330), ilvD (V6V88_25215).
Step 5: 3-Methyl-2-oxobutanoic acid => L-Valine. L-Valine + 2-Oxoglutarate <=> 3-Methyl-2-oxobutanoic acid + L-Glutamate (R01214, EC 2.6.1.42). Catalysed by branched-chain amino acid aminotransferase: V6V88_04850.
Step 6: New starting compound: 2-Oxobutanoate => (S)-2-Aceto-2-hydroxybutanoate. Pyruvate + 2-Oxobutanoate <=> (S)-2-Aceto-2-hydroxybutanoate + CO2 (R08648, EC 2.2.1.6). Catalysed by acetolactate synthase I/II/III large subunit: ilvB, V6V88_05340; acetolactate synthase I/III small subunit: ilvN.
Step 7: (S)-2-Aceto-2-hydroxybutanoate <=> (R)-3-Hydroxy-3-methyl-2-oxopentanoate (R05069, EC 1.1.1.86). Catalysed by ketol-acid reductoisomerase: ilvC.
Step 8: (R)-3-Hydroxy-3-methyl-2-oxopentanoate <=> (R)-2,3-Dihydroxy-3-methylpentanoate. (R)-2,3-Dihydroxy-3-methylpentanoate + NADP+ <=> (R)-3-Hydroxy-3-methyl-2-oxopentanoate + NADPH + H+ (R05068, EC 1.1.1.86). Catalysed by ketol-acid reductoisomerase: ilvC.
Step 9: (R)-2,3-Dihydroxy-3-methylpentanoate => (S)-3-Methyl-2-oxopentanoic acid. (R)-2,3-Dihydroxy-3-methylpentanoate <=> (S)-3-Methyl-2-oxopentanoic acid + H2O (R05070, EC 4.2.1.9). Catalysed by dihydroxy-acid dehydratase: ilvD.
Step 10: (S)-3-Methyl-2-oxopentanoic acid => L-Isoleucine. L-Isoleucine + 2-Oxoglutarate <=> (S)-3-Methyl-2-oxopentanoic acid + L-Glutamate (R02199, EC 2.6.1.42). Catalysed by branched-chain amino acid aminotransferase: V6V88_04850.

[Reaction sequence 2]
Step 1: 3-Methyl-2-oxobutanoic acid + Acetyl-CoA => alpha-Isopropylmalate. alpha-Isopropylmalate + CoA <=> Acetyl-CoA + 3-Methyl-2-oxobutanoic acid + H2O (R01213, EC 2.3.3.13). Catalysed by 2-isopropylmalate synthase: leuA (V6V88_00615).
Step 2: alpha-Isopropylmalate <=> (2R,3S)-3-Isopropylmalate. alpha-Isopropylmalate <=> 2-Isopropylmaleate + H2O (R03968, EC 4.2.1.33). Catalysed by 3-isopropylmalate/(R)-2-methylmalate dehydratase large subunit: leuC (V6V88_09060); 3-isopropylmalate/(R)-2-methylmalate dehydratase small subunit: leuD (V6V88_26425). Then: (2R,3S)-3-Isopropylmalate <=> 2-Isopropylmaleate + H2O (R04001, EC 4.2.1.33). Catalysed by 3-isopropylmalate/(R)-2-methylmalate dehydratase large subunit: leuC; 3-isopropylmalate/(R)-2-methylmalate dehydratase small subunit: leuD.
Step 3: (2R,3S)-3-Isopropylmalate => 4-Methyl-2-oxopentanoate. (2R,3S)-3-Isopropylmalate + NAD+ <=> (2S)-2-Isopropyl-3-oxosuccinate + NADH + H+ (R04426, EC 1.1.1.85). Catalysed by 3-isopropylmalate dehydrogenase: leuB (V6V88_09070), V6V88_24360. Then: 4-Methyl-2-oxopentanoate + CO2 <=> (2S)-2-Isopropyl-3-oxosuccinate (R01652). Non-enzymatic.

[Reaction sequence 3 (genes listed for only part of it)]
Step 1: Pyruvate => (R)-2-Methylmalate. Reaction R07399.
Step 2: (R)-2-Methylmalate => 2-Methylmaleate. (R)-2-Methylmalate <=> 2-Methylmaleate + H2O (R03896, EC 4.2.1.35). Catalysed by 3-isopropylmalate/(R)-2-methylmalate dehydratase large subunit: leuC; 3-isopropylmalate/(R)-2-methylmalate dehydratase small subunit: leuD.
Step 3: 2-Methylmaleate => D-erythro-3-Methylmalate. 2-Methylmaleate + H2O <=> D-erythro-3-Methylmalate (R03898, EC 4.2.1.35). Catalysed by 3-isopropylmalate/(R)-2-methylmalate dehydratase large subunit: leuC; 3-isopropylmalate/(R)-2-methylmalate dehydratase small subunit: leuD.
Step 4: D-erythro-3-Methylmalate => 2-Oxobutanoate. 2-Oxobutanoate + CO2 + NADH + H+ <=> D-erythro-3-Methylmalate + NAD+ (R00994, EC 1.1.1.85). Catalysed by 3-isopropylmalate dehydrogenase: leuB, V6V88_24360.

[Further reactions]
* L-Threonine => 2-Oxobutanoate. L-Threonine <=> 2-Oxobutanoate + Ammonia (R00996, EC 4.3.1.19). Catalysed by threonine dehydratase: V6V88_05380.
* L-Leucine <=> 4-Methyl-2-oxopentanoate. L-Leucine + 2-Oxoglutarate <=> 4-Methyl-2-oxopentanoate + L-Glutamate (R01090, EC 2.6.1.42). Catalysed by branched-chain amino acid aminotransferase: V6V88_04850.

The pathway described above: Valine, leucine and isoleucine biosynthesis - Achromobacter sp. E1
KEGG pathway achm00290
Class: Metabolism > Amino acid metabolism

[Modules complete in this genome]
* Valine/isoleucine biosynthesis, pyruvate => valine / 2-oxobutanoate => isoleucine (M00019)
* Isoleucine biosynthesis, threonine => 2-oxobutanoate => isoleucine (M00570)
* Leucine biosynthesis, 2-oxoisovalerate => 2-oxoisocaproate (M00432)
